One subsystem of KBase model GCF_001020955.1, a genome-scale metabolic model of Thioalkalivibrio versutus: 4 reactions and 4 genes.
The model file names no subsystems; reactions are grouped by the subsystem or pathway that their identifiers have in BiGG, VMH, KEGG or MetaCyc, so a group may be only a fragment of its pathway.

1. Sedoheptulose-7-phosphate:D-glyceraldehyde-3-phosphate glycolaldehyde transferase, EC 2.2.1.1
   Glyceraldehyde3-phosphate + Sedoheptulose7-phosphate <=> ribose-5-phosphate + D-Xylulose5-phosphate  (cytosol)
   Genes: TVD_RS12585

2. D-ribose-5-phosphate aldose-ketose-isomerase, EC 5.3.1.6
   ribose-5-phosphate <=> D-Ribulose5-phosphate  (cytosol)
   Genes: TVD_RS11115

3. D-Ribulose-5-phosphate 3-epimerase, EC 5.1.3.1
   D-Ribulose5-phosphate <=> D-Xylulose5-phosphate  (cytosol)
   Genes: TVD_RS12520

4. ATP:D-ribose-5-phosphate diphosphotransferase, EC 2.7.6.1
   ATP + ribose-5-phosphate <=> AMP + H+ + PRPP  (cytosol)
   Genes: TVD_RS12080

Subsystem: Pentose phosphate pathway